One subsystem of KBase model GCF_001007935.1, a genome-scale metabolic model of Nitrosomonas communis: 18 reactions and 19 genes.
The model file names no subsystems; reactions are grouped by the subsystem or pathway that their identifiers have in BiGG, VMH, KEGG or MetaCyc, so a group may be only a fragment of its pathway.

1. D-Glyceraldehyde-3-phosphate:NAD+ oxidoreductase(phosphorylating), EC 1.2.1.12, 1.2.1.59
   NAD + Phosphate + Glyceraldehyde3-phosphate <=> NADH + H+ + 1,3-Bisphospho-D-glycerate  (cytosol)
   Genes: AAW31_RS12045

2. ATP:3-phospho-D-glycerate 1-phosphotransferase, EC 2.7.2.3
   ATP + 3-Phosphoglycerate <=> ADP + 1,3-Bisphospho-D-glycerate  (cytosol)
   Genes: AAW31_RS12040

3. (S)-Lactate:NAD+ oxidoreductase, EC 1.1.1.27
   NAD + L-Lactate <=> NADH + Pyruvate + H+  (cytosol)
   Genes: AAW31_RS06870

4. ATP:pyruvate 2-O-phosphotransferase, EC 2.7.1.40
   ATP + Pyruvate <=> ADP + Phosphoenolpyruvate + H+  (cytosol)
   Genes: AAW31_RS12035

5. 2-phospho-D-glycerate hydro-lyase (phosphoenolpyruvate-forming), EC 4.2.1.11
   2-Phospho-D-glycerate <=> H2O + Phosphoenolpyruvate  (cytosol)
   Genes: AAW31_RS02750

6. pyruvate:thiamin diphosphate acetaldehydetransferase (decarboxylating), EC 1.2.4.1, 2.2.1.6, 4.1.1.1
   Pyruvate + TPP + H+ => CO2 + 2-Hydroxyethyl-ThPP  (cytosol)
   Genes: (AAW31_RS05570 and AAW31_RS05575) or AAW31_RS15025

7. 2-(alpha-Hydroxyethyl)thiamine diphosphate:lipoamide, EC 1.2.4.1
   Lipoamide + 2-Hydroxyethyl-ThPP <=> TPP + S-Acetyldihydrolipoamide  (cytosol)
   Genes: AAW31_RS15025

8. acetyl-CoA:enzyme N6-(dihydrolipoyl)lysine S-acetyltransferase, EC 2.3.1.12
   Acetyl-CoA + Dihydrolipoamide <=> CoA + S-Acetyldihydrolipoamide  (cytosol)
   Genes: AAW31_RS15020

9. D-glyceraldehyde-3-phosphate aldose-ketose-isomerase, EC 5.3.1.1
   Glyceraldehyde3-phosphate <=> Glycerone-phosphate  (cytosol)
   Genes: AAW31_RS03900

10. glycogen synthase (ADPGlc), EC 2.4.1.21
   ADPglucose + glycogen(n-1) <=> ADP + Glycogen  (cytosol)
   Genes: AAW31_RS08485

11. 2-Phospho-D-glycerate 2,3-phosphomutase, EC 5.4.2.1, 5.4.2.11, 5.4.2.12
   2-Phospho-D-glycerate <=> 3-Phosphoglycerate  (cytosol)
   Genes: AAW31_RS07520 and AAW31_RS08010

12. Ethanol:NAD+ oxidoreductase, EC 1.1.1.1, 1.1.1.71
   NAD + Ethanol <=> NADH + H+ + Acetaldehyde  (cytosol)
   Genes: AAW31_RS08575

13. Acetate:CoA ligase (AMP-forming), EC 6.2.1.1
   ATP + CoA + Acetate <=> PPi + AMP + Acetyl-CoA + H+  (cytosol)
   Genes: AAW31_RS15755

14. alpha-D-Glucose 1-phosphate 1,6-phosphomutase, EC 5.4.2.2, 5.4.2.5
   Glucose-1-phosphate <=> D-glucose-6-phosphate  (cytosol)
   Genes: AAW31_RS09420

15. alpha-D-Glucose 6-phosphate ketol-isomerase, EC 5.1.3.15, 5.3.1.9
   D-glucose-6-phosphate <=> beta-D-Glucose 6-phosphate  (cytosol)
   Genes: AAW31_RS09425

16. beta-D-Glucose 6-phosphate ketol-isomerase, EC 5.3.1.9
   beta-D-Glucose 6-phosphate <=> D-fructose-6-phosphate  (cytosol)
   Genes: AAW31_RS09425

17. ATP:beta-D-glucose 6-phosphotransferase, EC 2.7.1.1, 2.7.1.2
   ATP + beta-D-Glucose <=> ADP + H+ + beta-D-Glucose 6-phosphate  (cytosol)
   Genes: AAW31_RS00730

18. D-glucose 1-epimerase, EC 5.1.3.3
   D-Glucose <=> beta-D-Glucose  (cytosol)
   Genes: AAW31_RS13695

Genes: AAW31_RS15025, AAW31_RS12035, AAW31_RS12045, AAW31_RS09425, AAW31_RS06870, AAW31_RS03900, AAW31_RS08485, AAW31_RS15020, AAW31_RS00730, AAW31_RS12040, AAW31_RS07520, AAW31_RS08010, AAW31_RS08575, AAW31_RS05570, AAW31_RS05575, AAW31_RS02750, AAW31_RS15755, AAW31_RS09420, AAW31_RS13695

Subsystem: Glycolysis / Gluconeogenesis